790_or_mb1_mdr_rdr_dp_mb2_lib_bz_fix (JorgeAEP/JorgeEspejel_MasterThesis): Fatty acid synthesis
Organism: an organism or community that the file does not name
3 reactions and 2 genes.
The model file names no subsystems; reactions are grouped by the subsystem or pathway that their identifiers have in BiGG, VMH, KEGG or MetaCyc, so a group may be only a fragment of its pathway.

- Acetyl-CoA + 23 H+ + 8 Malonyl CoA + 16 NADPH -> 8 CO2 + 9 CoA + 7 H2O + 16 NADP+ + Octadecanoate (n-C18:0) in the cytosol. B-ketoacyl synthetase (octadecanoate) (EC 2.3.1.41), encoded by COMOFD_06116 and COMOFD_06117.
- Acetyl-CoA + 22 H+ + 8 Malonyl CoA + 15 NADPH -> 8 CO2 + 9 CoA + 7 H2O + 15 NADP+ + Octadecenoate (n-C18:1) in the cytosol. B-ketoacyl synthetase (n-C18:1), encoded by COMOFD_06116 and COMOFD_06117.
- Acetyl-CoA + 19 H+ + 7 Malonyl CoA + 13 NADPH -> 7 CO2 + 8 CoA + 6 H2O + Hexadecenoate (n-C16:1) + 13 NADP+ in the cytosol. B-ketoacyl synthetase (n-C16:1), encoded by COMOFD_06116 and COMOFD_06117.